One subsystem of Lactobacillus plantarum strain LY-78 (Tjmoutinho/Lactobacillus), a genome-scale metabolic model of Lactiplantibacillus plantarum: 6 reactions and 1 gene.
The model file names no subsystems; reactions are grouped by the subsystem or pathway that their identifiers have in BiGG, VMH, KEGG or MetaCyc, so a group may be only a fragment of its pathway.

1. hydroxycinnamoyl-CoA:anthocyanidin 3,5-diglucoside 5-O-glucoside-6'''-O-hydroxycinnamoyltransferase, EC 2.3.1.153
   4-Coumaroyl-CoA + Pelargonin <-> CoA + Pelargonidin 3-O-beta-D-glucoside 5-O-(6-coumaroyl-beta-D-glucoside)  (cytosol)
   Genes: 1590_._293_._peg_._1486

2. hydroxycinnamoyl-CoA:anthocyanidin 3,5-diglucoside 5-O-glucoside-6'''-O-hydroxycinnamoyltransferase, EC 2.3.1.153
   Caffeoyl-CoA + Cyanin <-> CoA + Cyanidin 3-glucoside 5-caffeoylglucoside  (cytosol)
   Genes: 1590_._293_._peg_._1486

3. hydroxycinnamoyl-CoA:anthocyanidin 3,5-diglucoside 5-O-glucoside-6'''-O-hydroxycinnamoyltransferase, EC 2.3.1.153
   Caffeoyl-CoA + Delphin <-> CoA + Delphinidin 3-glucoside 5-caffoyl-glucoside  (cytosol)
   Genes: 1590_._293_._peg_._1486

4. hydroxycinnamoyl-CoA:anthocyanidin 3,5-diglucoside 5-O-glucoside-6'''-O-hydroxycinnamoyltransferase, EC 2.3.1.153
   4-Coumaroyl-CoA + Delphin <-> CoA + Delphinidin 3-O-beta-D-glucoside 5-O-(6-coumaroyl-beta-D-glucoside)  (cytosol)
   Genes: 1590_._293_._peg_._1486

5. hydroxycinnamoyl-CoA:anthocyanidin 3,5-diglucoside 5-O-glucoside-6'''-O-hydroxycinnamoyltransferase, EC 2.3.1.153
   Caffeoyl-CoA + Pelargonin <-> CoA + Pelargonidin 3-glucoside 5-caffeoylglucoside  (cytosol)
   Genes: 1590_._293_._peg_._1486

6. hydroxycinnamoyl-CoA:anthocyanidin 3,5-diglucoside 5-O-glucoside-6'''-O-hydroxycinnamoyltransferase, EC 2.3.1.153
   4-Coumaroyl-CoA + Cyanin <-> CoA + Cyanidin 3-O-beta-D-glucoside 5-O-(6-coumaroyl-beta-D-glucoside)  (cytosol)
   Genes: 1590_._293_._peg_._1486

Subsystem: Anthocyanin biosynthesis